Valine, leucine and isoleucine degradation in an organism or community that the file does not name
Subsystem of 1338_or_mb1_mdr_rdr_dp_mb2_lib_bz_fix (JorgeAEP/JorgeEspejel_MasterThesis), a genome-scale metabolic model of an organism or community that the file does not name. It holds 9 reactions and 13 genes.
The model file names no subsystems; reactions are grouped by the subsystem or pathway that their identifiers have in BiGG, VMH, KEGG or MetaCyc, so a group may be only a fragment of its pathway.

1. 3-hydroxyacyl-CoA dehydratase (3-hydroxyisobutyryl-CoA) (mitochondria) (ECOAH12), EC 4.2.1.17
   2-Methylprop-2-enoyl-CoA + H2O -> (S)-3-Hydroxyisobutyryl-CoA  (cytosol)
   Genes: JHFHOD_02082 or JHFHOD_03089 or JHFHOD_04668
   Rhea 31175, 31176; KEGG R04224; MetaNetX MNXR138263

2. 2 Methylprop 2 enoyl CoA  2 Methylbut 2 enoyl CoA (ECOAH9ir), EC 4.2.1.17
   Trans-2-Methylbut-2-enoyl-CoA + H2O -> (S)-3-Hydroxy-2-methylbutyryl-CoA  (cytosol)
   Genes: JHFHOD_02082 or JHFHOD_03089 or JHFHOD_03382 or JHFHOD_04668
   Rhea 31119, 31120; KEGG R04204; MetaNetX MNXR97894

3. 3 hydroxyacyl CoA dehydrogenase  2 Methylacetoacetyl CoA (HACD9), EC 1.1.1.178, 1.1.1.35
   (S)-3-Hydroxy-2-methylbutyryl-CoA + Nicotinamide adenine dinucleotide <-> 2-Methyl-3-acetoacetyl-CoA + H+ + Nicotinamide adenine dinucleotide - reduced  (cytosol)
   Genes: JHFHOD_02851 or JHFHOD_02968 or JHFHOD_03918
   Rhea 13281, 13282; KEGG R04203; MetaNetX MNXR100550

4. 2-Methylacetyl-CoA thiolase (MACCOAT), EC 2.3.1.16, 2.3.1.9
   2-Methyl-3-acetoacetyl-CoA + Coenzyme A -> Acetyl-CoA + Propanoyl-CoA  (cytosol)
   Genes: JHFHOD_03851
   Rhea 30719, 30720; KEGG R00927; MetaNetX MNXR95195

5. Methylcrotonoyl-CoA carboxylase (MCCC), EC 6.4.1.4
   3-Methylbut-2-enoyl-CoA + ATP + Bicarbonate -> 3-Methylglutaconyl-CoA + ADP + H+ + Phosphate  (cytosol)
   Genes: JHFHOD_00163 and JHFHOD_02225
   KEGG R04138; MetaNetX MNXR101411

6. Methylglutaconyl-CoA hydratase (MGCH), EC 4.2.1.18
   3-Methylglutaconyl-CoA + H2O <-> Hydroxymethylglutaryl CoA  (cytosol)
   Genes: JHFHOD_02082
   MetaNetX MNXR101513

7. 2-oxoisovalerate dehydrogenase (acylating; 4-methyl-2-oxopentaoate) (OIVD1r), EC 1.2.1.25
   4-Methyl-2-oxopentanoate + Coenzyme A + Nicotinamide adenine dinucleotide <-> CO2 + Isovaleryl-CoA + Nicotinamide adenine dinucleotide - reduced  (cytosol)
   Genes: (JHFHOD_01500 and JHFHOD_02909) or (JHFHOD_01500 and JHFHOD_02909 and JHFHOD_04713)
   Rhea 25177, 25178; KEGG R01651; MetaNetX MNXR102172

8. 2-oxoisovalerate dehydrogenase (acylating; 3-methyl-2-oxobutanoate) (OIVD2), EC 1.2.1.25
   3-Methyl-2-oxobutanoate + Coenzyme A + Nicotinamide adenine dinucleotide -> CO2 + Isobutyryl-CoA + Nicotinamide adenine dinucleotide - reduced  (cytosol)
   Genes: (JHFHOD_01500 and JHFHOD_02909) or (JHFHOD_01500 and JHFHOD_02909 and JHFHOD_04713)
   Rhea 13997, 13998; KEGG R01210; MetaNetX MNXR102173

9. 2-oxoisovalerate dehydrogenase (acylating; 3-methyl-2-oxopentanoate) (OIVD3), EC 1.2.1.25
   (S)-3-Methyl-2-oxopentanoate + Coenzyme A + Nicotinamide adenine dinucleotide -> 2-Methylbutanoyl-CoA + CO2 + Nicotinamide adenine dinucleotide - reduced  (cytosol)
   Genes: (JHFHOD_01500 and JHFHOD_02909) or (JHFHOD_01500 and JHFHOD_02909 and JHFHOD_04713)
   Rhea 30907, 30908; MetaNetX MNXR102174